One subsystem of SRR9206274.asm1 (Gibbons-Lab/2021_microbiome_course_data), a genome-scale metabolic model of an organism or community that the file does not name: 16 reactions and 24 genes.
The model file names no subsystems; reactions are grouped by the subsystem or pathway that their identifiers have in BiGG, VMH, KEGG or MetaCyc, so a group may be only a fragment of its pathway.

1. 3-sulfino-alanine transaminase (irreversible), EC 2.6.1.1
   3-Sulfino-L-alanine + 2-Oxoglutarate + H+ <-> 3-Sulfinopyruvate + L-Glutamate  (cytosol)
   Genes: k141_40_322 or k141_83_38

2. Alanyl aminopeptidase (cys-gly), EC 3.4.11.1, 3.4.11.2, 3.4.11.23, 3.4.13.-, 3.4.13.18
   Cys Gly + H2O -> L-Cysteine + Glycine  (cytosol)
   Genes: k141_131_115 or k141_133_54 or k141_33_32 or k141_56_10 or (k141_132_139 and k141_52_105)

3. Cysteine Desulfhydrase, EC 4.4.1.1, 4.4.1.28, 4.4.1.8
   L-Cysteine + H2O -> Hydrogen sulfide + Ammonium + Pyruvate  (cytosol)
   Genes: k141_31_146 or k141_48_72

4. Cysteine synthase, EC 2.5.1.47, 2.5.1.65
   O-Acetyl-L-serine + Hydrogen sulfide -> Acetate + L-Cysteine + H+  (cytosol)
   Genes: k141_119_78 or k141_18_50 or k141_48_72

5. Cysteine transaminase, EC 2.6.1.1, 2.6.1.3
   2-Oxoglutarate + L-Cysteine -> L-Glutamate + Mercaptopyruvate  (cytosol)
   Genes: k141_40_322 or k141_83_38

6. Cysteine synthase, EC 2.5.1.47, 2.5.1.65
   O-Acetyl-L-serine + Hydrogen sulfide -> Acetate + L-Cysteine + H+  (cytosol)
   Genes: k141_18_50

7. ASPA2
   3-Sulfino-L-alanine + 2-Oxoglutarate + H+ -> 3-Sulfinopyruvate + L-Glutamate  (cytosol)
   Genes: k141_40_322

8. Sulfate adenyltransferase, EC 2.7.7.4
   ATP + GTP + H2O + Sulfate -> Adenosine 5'-phosphosulfate + GDP + Phosphate + Diphosphate  (cytosol)
   Genes: k141_83_105 and k141_83_106

9. Adenylyl-sulfate kinase, EC 2.7.1.25
   Adenosine 5'-phosphosulfate + ATP -> ADP + H+ + 3'-Phosphoadenylyl sulfate  (cytosol)
   Genes: k141_83_104 or k141_83_106 or (k141_83_105 and k141_83_106)

10. Phosphoadenylyl-sulfate reductase (thioredoxin), EC 1.8.4.8
   3'-Phosphoadenylyl sulfate + Reduced thioredoxin -> 2 H+ + Adenosine 3',5'-bisphosphate + Sulfite + Oxidized thioredoxin  (cytosol)
   Genes: k141_133_121 or k141_31_191 or k141_33_98

11. 3',5'-bisphosphate nucleotidase, EC 3.1.3.7, 3.1.3.97
   H2O + Adenosine 3',5'-bisphosphate -> AMP + Phosphate  (cytosol)
   Genes: k141_83_102

12. Sulfite reductase (NADPH2), EC 1.8.1.2
   5 H+ + 3 NADPH + Sulfite -> 3 H2O + Hydrogen sulfide + 3 NADP+  (cytosol)
   Genes: k141_18_70 or k141_59_35

13. Serine O-acetyltransferase, EC 2.3.1.30
   Acetyl-CoA + L-Serine <-> O-Acetyl-L-serine + CoA  (cytosol)
   Genes: k141_14_22 or k141_38_2

14. Cysteine synthase  Thiosulfate, EC 2.5.1.47, 2.5.1.49, 4.2.99.8
   O-Acetyl-L-serine + Reduced thioredoxin + Thiosulfate -> Acetate + L-Cysteine + H+ + Sulfite + Oxidized thioredoxin  (cytosol)
   Genes: k141_18_50 or k141_48_72

15. O-acetyl-L-serine sulfhydrylase, EC 2.5.1.47
   O-Acetyl-L-serine + Thiosulfate -> Acetate + S-Sulfo-L-cysteine  (cytosol)
   Genes: k141_131_35 or k141_18_50

16. S-sulfo-L-cysteine sulfite lyase
   2 Reduced glutathione + S-Sulfo-L-cysteine -> L-Cysteine + Oxidized glutathione + H+ + Sulfite  (cytosol)

Subsystem: Cysteine Metabolism